Organism: Mus musculus
Category: Metabolite Pathway / Metabolic
Propagated by homology from PW041103

Description:
A triglyceride (TG, triacylglycerol, TAG, or triacylglyceride) is an ester derived from glycerol and three fatty acids. Triglycerides are the main constituents of body fat in humans and other animals, as well as vegetable fat. They are also present in the blood to enable the bidirectional transference of adipose fat and blood glucose from the liver, and are a major component of human skin oils. (Wikipedia) De novo biosynthesis of triglycerides is also known as the phosphatidic acid pathway, and it is mainly associated with the liver and adipose tissue. All membrane-localized enzymes are coloured dark green in the image. First, dihydroxyacetone phosphate (or glycerone phosphate) from glycolysis is used by the cytosolic enzyme glycerol-3-phosphate dehydrogenase [NAD(+)] to synthesize sn-glycerol 3-phosphate. Second, the mitochondrial outer membrane enzyme glycerol-3-phosphate acyltransferase esterifies an acyl-group to the sn-1 position of sn-glycerol 3-phosphate to form 1-acyl-sn-glycerol 3-phosphate (lysophosphatidic acid or LPA). The next three steps are localized to the endoplasmic reticulum membrane. The enzyme 1-acyl-sn-glycerol-3-phosphate acyltransferase converts LPA into phosphatidic acid (1,2-diacyl-sn-glycerol 3-phosphate) by esterifying an acyl-group to the sn-2 position of the glycerol backbone. Next, magnesium-dependent phosphatidate phosphatase catalyzes the conversion of phosphatidic acid into diacylglycerol. Last, the enzyme diacylglycerol O-acyltransferase synthesizes triacylglycerol from diacylglycerol and a fatty acyl-CoA.

Reactions among these elements:
1. Dihydroxyacetone phosphate + NADH => Glycerol 3-phosphate + NAD; enzyme: Glycerol-3-phosphate dehydrogenase [NAD(+)], cytoplasmic (Gpd1)
2. Isoeicosanoyl-CoA + Glycerol 3-phosphate => Coenzyme A + LysoPA(i-20:0/0:0); enzyme: Glycerol-3-phosphate acyltransferase (Gpam)
3. LysoPA(i-20:0/0:0) + Octanoyl-CoA => Coenzyme A + PA(i-20:0/8:0); enzyme: 1-Acyl-sn-glycerol-3-phosphate acyltransferase
4. PA(i-20:0/8:0) + Water => DG(i-20:0/8:0/0:0) + Phosphate; enzyme: Phosphatidate phosphatase
5. DG(i-20:0/8:0/0:0) + Anteisopentadecanoyl-CoA => TG(i-20:0/8:0/a-15:0) + Coenzyme A; enzyme: Diacylglycerol O-acyltransferase

Proteins:
Glycerol-3-phosphate dehydrogenase [NAD(+)], cytoplasmic (Gpd1, P13707)

Metabolites:
Anteisopentadecanoyl-CoA; Coenzyme A; DG(i-20:0/8:0/0:0); Dihydroxyacetone phosphate; Glycerol 3-phosphate; Hydrogen Ion; Isoeicosanoyl-CoA; LysoPA(i-20:0/0:0); NAD; NADH; Octanoyl-CoA; PA(i-20:0/8:0); Phosphate; TG(i-20:0/8:0/a-15:0); Water

References:
PMID 3027100, PMID 3755721, PMID 3015943, PMID 1721057, PMID 16682971, PMID 16141072, PMID 9299423, PMID 14656967, PMID 15367102, PMID 11792863, PMID 11138012, PMID 9789033

Pathway: De Novo Triacylglycerol Biosynthesis TG(i-20:0/8:0/a-15:0) (SMP0147699, PW149368)